5-aminoimidazole ribonucleotide biosynthesis I in an organism or community that the file does not name
Subsystem of HB (cumbof/muODE), a genome-scale metabolic model of an organism or community that the file does not name. It holds 3 reactions and 4 genes.

- H2O + L-Glutamine + PRPP => PPi + H+ + L-Glutamate + 5-Phosphoribosylamine in the cytosol. 5-phosphoribosylamine:diphosphate phospho-alpha-D-ribosyltransferase (glutamate-amidating) (EC 2.4.2.14), encoded by DS996845_1_5 or DS996847_1_25.
- ATP + Glycine + 5-Phosphoribosylamine => Phosphate + H+ + ADP + GAR in the cytosol. 5-Phospho-D-ribosylamine:glycine ligase (ADP-forming) (EC 6.3.4.13), encoded by DS996847_1_8.
- ATP + 5'-Phosphoribosylformylglycinamidine => Phosphate + H+ + ADP + AIR in the cytosol. 2-(Formamido)-N1-(5-phosphoribosyl)acetamidine cyclo-ligase (ADP-forming) (EC 6.3.3.1), encoded by DS996845_1_4.

Genes: DS996845_1_5, DS996847_1_25, DS996847_1_8, DS996845_1_4